Taurine and hypotaurine metabolism in Haemophilus influenzae (strain R2846 / 12)
Subsystem of Path2Models BMID000000142632, a genome-scale metabolic model of Haemophilus influenzae (strain R2846 / 12). It holds 4 reactions and 4 genes.
The model assigns no subsystems; reactions are grouped by the KEGG pathway of their KEGG reaction, so a group may be only a fragment of its pathway. Arrows are two-way because the pipeline did not curate directions.

1. acetyl-CoA:phosphate acetyltransferase, EC 2.3.1.8
   CoA + acetyl phosphate(2-) ⇌ acetyl-CoA(4-) + phosphate  (intracellular)
   Genes: R2846_1141

2. ATP:acetate phosphotransferase, EC 2.7.2.1, 2.7.2.15
   acetyl phosphate(2-) + ADP ⇌ acetate + ATP  (intracellular)
   Genes: R2846_1140

3. L-glutamate:NAD+ oxidoreductase (deaminating), EC 1.4.1.2, 1.4.1.3, 1.4.1.4
   H2O + NAD(+) + L-glutamate ⇌ H(+) + NADH(2-) + NH4(+) + 2-oxoglutarate  (intracellular)
   Genes: R2846_0449

4. L-Alanine:NAD+ oxidoreductase (deaminating), EC 1.4.1.1
   H2O + L-alanine zwitterion + NAD(+) ⇌ H(+) + NADH(2-) + NH4(+) + pyruvate  (intracellular)
   Genes: R2846_0295

Genes: R2846_1141, R2846_1140, R2846_0449, R2846_0295